One subsystem of Path2Models BMID000000140647, a genome-scale metabolic model of Borrelia hermsii (strain DAH): 8 reactions and 2 genes.
The model assigns no subsystems; reactions are grouped by the KEGG pathway of their KEGG reaction, so a group may be only a fragment of its pathway. Arrows are two-way because the pipeline did not curate directions.

1. ATP:pyridoxal 5'-phosphotransferase, EC 2.7.1.35
   H(+) + pyridoxamine 5'-phosphate(1-) + ADP <-> ATP + pyridoxaminium(1+)  (intracellular)
   Genes: BH0768 or MetaCyc_GJES_773_MONOMER

2. pyridoxamine-5'-phosphate phosphohydrolase, EC 3.1.3.74
   H2O + pyridoxamine 5'-phosphate(1-) <-> pyridoxaminium(1+) + phosphate  (intracellular)
   Genes: BH0768

3. ATP:pyridoxine 5'-phosphotransferase, EC 2.7.1.-, 2.7.1.35
   H(+) + pyridoxine 5'-phosphate(2-) + ADP <-> ATP + pyridoxine  (intracellular)
   Genes: BH0768

4. pyridoxine-5'-phosphate phosphohydrolase, EC 3.1.3.74
   H2O + pyridoxine 5'-phosphate(2-) <-> pyridoxine + phosphate  (intracellular)
   Genes: BH0768

5. Pyridoxamine-5'-phosphate:oxygen oxidoreductase (deaminating), EC 1.4.3.5
   H2O + pyridoxamine 5'-phosphate(1-) + dioxygen <-> NH4(+) + pyridoxal 5'-phosphate + hydrogen peroxide  (intracellular)

6. ATP:pyridoxal 5'-phosphotransferase, EC 2.7.1.35
   H(+) + pyridoxal 5'-phosphate + ADP <-> ATP + pyridoxal  (intracellular)
   Genes: BH0768 or MetaCyc_GJES_773_MONOMER

7. pyridoxal-5'-phosphate phosphohydrolase, EC 3.1.3.74
   pyridoxal + phosphate <-> pyridoxal 5'-phosphate + H2O  (intracellular)
   Genes: BH0768

8. Pyridoxine 5-phosphate:oxygen oxidoreductase, EC 1.4.3.5
   dioxygen + pyridoxine 5'-phosphate(2-) <-> pyridoxal 5'-phosphate + hydrogen peroxide  (intracellular)

Genes: BH0768, MetaCyc_GJES_773_MONOMER

Subsystem: Vitamin B6 metabolism